Cardiolipin Biosynthesis CL(10:0/a-13:0/i-22:0/i-22:0) (SMP0179589)

Organism: Homo sapiens
Category: Metabolite Pathway / Metabolic

Description:
Cardiolipin (CL) is an important component of the inner mitochondrial membrane where it constitutes about 20% of the total lipid composition. It is essential for the optimal function of numerous enzymes that are involved in mitochondrial energy metabolism (Wikipedia). Cardiolipin biosynthesis occurs mainly in the mitochondria, but there also exists an alternative synthesis route for CDP-diacylglycerol that takes place in the endoplasmic reticulum. This second route may supplement this pathway. All membrane-localized enzymes are coloured dark green in the image. First, dihydroxyacetone phosphate (or glycerone phosphate) from glycolysis is used by the cytosolic enzyme glycerol-3-phosphate dehydrogenase [NAD(+)] to synthesize sn-glycerol 3-phosphate. Second, the mitochondrial outer membrane enzyme glycerol-3-phosphate acyltransferase esterifies an acyl-group to the sn-1 position of sn-glycerol 3-phosphate to form 1-acyl-sn-glycerol 3-phosphate (lysophosphatidic acid or LPA). Third, the enzyme 1-acyl-sn-glycerol-3-phosphate acyltransferase converts LPA into phosphatidic acid (PA or 1,2-diacyl-sn-glycerol 3-phosphate) by esterifying an acyl-group to the sn-2 position of the glycerol backbone. PA is then transferred to the inner mitochondrial membrane to continue cardiolipin synthesis. Fourth, magnesium-dependent phosphatidate cytidylyltransferase catalyzes the conversion of PA into CDP-diacylglycerol. Fifth, CDP-diacylglycerol--glycerol-3-phosphate 3-phosphatidyltransferase synthesizes phosphatidylglycerophosphate (PGP). Sixth, phosphatidylglycerophosphatase and protein-tyrosine phosphatase dephosphorylates PGP to form phosphatidylglycerol (PG). Last, cardiolipin synthase catalyzes the synthesis of cardiolipin by transferring a phosphatidyl group from a second CDP-diacylglycerol to PG. It requires a divalent metal cation cofactor.

Proteins:
Glycerol-3-phosphate dehydrogenase [NAD(+)], cytoplasmic (GPD1, P21695); 1-Acyl-sn-glycerol-3-phosphate acyltransferase epsilon (AGPAT5, Q9NUQ2); Phosphatidate cytidylyltransferase 2 (CDS2, O95674); CDP-diacylglycerol--glycerol-3-phosphate 3-phosphatidyltransferase, mitochondrial (PGS1, Q32NB8); Phosphatidylglycerophosphatase and protein-tyrosine phosphatase 1 (PTPMT1, Q8WUK0); Cardiolipin synthase (CRLS1, Q9UJA2); Glycerol-3-phosphate acyltransferase

Genes in the diagram:
GPAM

Metabolites:
Anteisotridecanoyl-CoA; CDP-DG(i-22:0/i-22:0); Coenzyme A; Cytidine monophosphate; Cytidine triphosphate; Decanoyl-CoA; Dihydroxyacetone phosphate; Glycerol 3-phosphate; Hydrogen Ion; LysoPA(10:0/0:0); NAD; NADH; PA(10:0/a-13:0); PG(16:0/16:0); Phosphate; Pyrophosphate; Water

Reactions among these elements:
1. Dihydroxyacetone phosphate + NADH => Glycerol 3-phosphate + NAD; enzyme: Glycerol-3-phosphate dehydrogenase [NAD(+)], cytoplasmic (GPD1)
2. Decanoyl-CoA + Glycerol 3-phosphate => Coenzyme A + LysoPA(10:0/0:0); enzyme: Glycerol-3-phosphate acyltransferase (GPAM), glycerol-3-phosphate acyltransferase
3. LysoPA(10:0/0:0) + Anteisotridecanoyl-CoA => Coenzyme A + PA(10:0/a-13:0); enzyme: 1-Acyl-sn-glycerol-3-phosphate acyltransferase epsilon

References:
PMID 16678169, PMID 21173190, PMID 22409430, PMID 16460752, PMID 24549054, PMID 7772607, PMID 14702039, PMID 17974005